blankName (QuantitativeBiology/ai-hackathon-humangem): Transport reactions (part 12 of 20)
Organism: Homo sapiens
4157 reactions and 563 genes.

2184. MAR07769
   SAH [cytosol] + SAM [mitochondria] <-> SAH [mitochondria] + SAM [cytosol]
   Genes: SLC25A26
   Evidence: PMID 14674884

2185. MAR07833
   ATP [mitochondria] + dTTP [cytosol] -> ATP [cytosol] + dTTP [mitochondria]
   Genes: SLC25A19

2186. MAR07834
   ADP [mitochondria] + dTTP [cytosol] -> ADP [cytosol] + dTTP [mitochondria]
   Genes: SLC25A19

2187. MAR07899
   dITP [cytosol] <-> dITP [mitochondria]

2188. MAR07914
   10-formyl-THF-glu(5) [mitochondria] -> 10-formyl-THF-glu(5) [cytosol]

2189. MAR07915
   10-formyl-THF-glu(5) [cytosol] -> 10-formyl-THF-glu(5) [lysosome]

2190. MAR07917
   10-formyl-THF-glu(6) [mitochondria] -> 10-formyl-THF-glu(6) [cytosol]

2191. MAR07918
   10-formyl-THF-glu(6) [cytosol] -> 10-formyl-THF-glu(6) [lysosome]

2192. MAR07923
   10-formyl-THF-glu(7) [mitochondria] -> 10-formyl-THF-glu(7) [cytosol]

2193. MAR07924
   10-formyl-THF-glu(7) [cytosol] -> 10-formyl-THF-glu(7) [lysosome]

2194. MAR07995
   vitamin D2 [cytosol] <-> vitamin D2 [mitochondria]

2195. MAR07998
   25-hydroxyvitamin D2 [cytosol] <-> 25-hydroxyvitamin D2 [mitochondria]

2196. MAR08000
   (24R)-24,25-dihydroxycalciol [mitochondria] -> (24R)-24,25-dihydroxycalciol [cytosol]

2197. MAR08007
   (24R)-24,25-dihydroxycalciol [cytosol] -> (24R)-24,25-dihydroxycalciol [extracellular]

2198. MAR08001
   24R,25-dihyoxyvitamin D2 [mitochondria] -> 24R,25-dihyoxyvitamin D2 [cytosol]

2199. MAR08002
   24R,25-dihyoxyvitamin D2 [cytosol] -> 24R,25-dihyoxyvitamin D2 [extracellular]

2200. MAR08009
   calcidiol [cytosol] <-> calcidiol [mitochondria]

2201. MAR08089
   L-3-amino-isobutanoate [mitochondria] -> L-3-amino-isobutanoate [cytosol]
   Genes: ABAT

2202. MAR08090
   L-3-amino-isobutanoate [cytosol] -> L-3-amino-isobutanoate [extracellular]

2203. 3-Amino-Isobutyrate Transport, Sodium Symport (MAR11571)
   L-3-amino-isobutanoate [extracellular] + 2 Na+ [extracellular] <-> L-3-amino-isobutanoate [cytosol] + 2 Na+ [cytosol]
   Evidence: PMID 21501141, 15058382, 18195088

2204. 3-Amino-Isobutyrate Transport, Proton Symport (MAR11646)
   H+ [extracellular] + L-3-amino-isobutanoate [extracellular] <-> H+ [cytosol] + L-3-amino-isobutanoate [cytosol]
   Evidence: PMID 21501141, 15058382, 18195088

2205. MAR08120
   pentaglutamyl-folate(THF) [mitochondria] -> pentaglutamyl-folate(THF) [cytosol]

2206. MAR08119
   pentaglutamyl-folate(THF) [cytosol] -> pentaglutamyl-folate(THF) [lysosome]

2207. MAR08122
   hexaglutamyl-folate(DHF) [mitochondria] -> hexaglutamyl-folate(DHF) [cytosol]

2208. MAR08121
   hexaglutamyl-folate(DHF) [cytosol] -> hexaglutamyl-folate(DHF) [lysosome]

2209. MAR08124
   hexaglutamyl-folate(THF) [mitochondria] -> hexaglutamyl-folate(THF) [cytosol]

2210. MAR08123
   hexaglutamyl-folate(THF) [cytosol] -> hexaglutamyl-folate(THF) [lysosome]

2211. MAR08126
   heptaglutamyl-folate(DHF) [mitochondria] -> heptaglutamyl-folate(DHF) [cytosol]

2212. MAR08125
   heptaglutamyl-folate(DHF) [cytosol] -> heptaglutamyl-folate(DHF) [lysosome]

2213. MAR08128
   heptaglutamyl-folate(THF) [mitochondria] -> heptaglutamyl-folate(THF) [cytosol]

2214. MAR08127
   heptaglutamyl-folate(THF) [cytosol] -> heptaglutamyl-folate(THF) [lysosome]

2215. MAR08356
   acetaldehyde [cytosol] <-> acetaldehyde [mitochondria]

2216. MAR08411
   O2- [cytosol] <-> O2- [mitochondria]

2217. MAR08505
   lactaldehyde [cytosol] <-> lactaldehyde [mitochondria]

2218. MAR08510
   (R)-S-lactoylglutathione [cytosol] <-> (R)-S-lactoylglutathione [mitochondria]

2219. MAR08562
   indole-3-acetaldehyde [cytosol] <-> indole-3-acetaldehyde [mitochondria]

2220. MAR08614
   cob(II)alamin [cytosol] -> cob(II)alamin [mitochondria]
   Genes: MMAA

2221. MAR08627
   N-acetyl-L-aspartate [mitochondria] -> N-acetyl-L-aspartate [cytosol]

2222. Transport of N-Acetyl-L-Aspartate (MAR10390)
   3 Na+ [cytosol] + N-acetyl-L-aspartate [cytosol] <-> 3 Na+ [extracellular] + N-acetyl-L-aspartate [extracellular]
   Evidence: PMID 15836629

2223. MAR08655
   calcitroic acid [mitochondria] -> calcitroic acid [cytosol]

2224. MAR08656
   calcitroic acid [cytosol] -> calcitroic acid [extracellular]

2225. MAR08680
   corticosterone [cytosol] <-> corticosterone [mitochondria]

2226. MAR08776
   hydroxypyruvate [cytosol] <-> hydroxypyruvate [mitochondria]

2227. MAR08785
   imidazole-4-acetaldehyde [cytosol] <-> imidazole-4-acetaldehyde [mitochondria]

2228. MAR08848
   thiocyanate [mitochondria] -> thiocyanate [cytosol]

2229. MAR06514
   thiocyanate [cytosol] <-> thiocyanate [extracellular]

2230. MAR09174
   itaconate [cytosol] <-> itaconate [mitochondria]

2231. MAR09194
   agmatine [cytosol] <-> agmatine [mitochondria]

2232. MAR09675
   glycolate [mitochondria] <-> glycolate [cytosol]

2233. MAR07705
   glycolate [cytosol] -> glycolate [peroxisome]

2234. Diffusion of Glycolate (MAR10360)
   glycolate [cytosol] <-> glycolate [extracellular]

2235. MAR09676
   indoleacetate [mitochondria] <-> indoleacetate [cytosol]

2236. Transport of Indole-3-Acetate (MAR10378)
   indoleacetate [cytosol] <-> indoleacetate [extracellular]

2237. MAR09677
   L-1-pyrroline-3-hydroxy-5-carboxylate [mitochondria] <-> L-1-pyrroline-3-hydroxy-5-carboxylate [cytosol]

2238. MAR09014
   GSH [cytosol] -> GSH [peroxisome]

2239. MAR00707
   GO3P [peroxisome] -> GO3P [cytosol]
   Evidence: PMID 11275267

2240. MAR01135
   20-COOH-LTB4 [cytosol] <-> 20-COOH-LTB4 [peroxisome]

2241. MAR01144
   5-oxo-6-trans-LTB4 [cytosol] <-> 5-oxo-6-trans-LTB4 [peroxisome]

2242. MAR01172
   3-oxo-10(R)-hydroxy-octadeca-(6E,8E,12Z)-trienoate [cytosol] <-> 3-oxo-10(R)-hydroxy-octadeca-(6E,8E,12Z)-trienoate [peroxisome]

2243. MAR01188
   5-oxo-(6E)-12-epi-LTB4 [cytosol] <-> 5-oxo-(6E)-12-epi-LTB4 [peroxisome]

2244. MAR01214
   3-oxo-10(S)-hydroxy-octadeca-(6E,8E,12Z)-trienoate [cytosol] <-> 3-oxo-10(S)-hydroxy-octadeca-(6E,8E,12Z)-trienoate [peroxisome]

2245. MAR01242
   20-COOH-10,11-dihydro-LTB4 [cytosol] <-> 20-COOH-10,11-dihydro-LTB4 [peroxisome]

2246. MAR01268
   10,11-dihydro-LTB4-CoA [cytosol] -> 10,11-dihydro-LTB4-CoA [peroxisome]

2247. MAR01283
   10,11-dihydro-12-epi-LTB4 [cytosol] <-> 10,11-dihydro-12-epi-LTB4 [peroxisome]

2248. MAR01443
   (R)-mevalonate [cytosol] <-> (R)-mevalonate [peroxisome]
   Genes: SLC16A1
   Evidence: PMID 17180682

2249. MAR02067
   estrone-2,3-quinone [cytosol] <-> estrone-2,3-quinone [peroxisome]

2250. MAR02082
   estrone-3,4-quinone [cytosol] <-> estrone-3,4-quinone [peroxisome]

2251. MAR02093
   17beta-estradiol-3,4-quinone [cytosol] <-> 17beta-estradiol-3,4-quinone [peroxisome]

2252. MAR02104
   17beta-estradiol-2,3-quinone [cytosol] <-> 17beta-estradiol-2,3-quinone [peroxisome]

2253. MAR02407
   (6Z,9Z,12Z,15Z,18Z)-tetracosapentaenoyl-CoA [cytosol] <-> (6Z,9Z,12Z,15Z,18Z)-tetracosapentaenoyl-CoA [peroxisome]
   Genes: ABCD1

2254. MAR02509
   (6Z,9Z,12Z,15Z,18Z,21Z)-tetracosahexaenoyl-CoA [cytosol] <-> (6Z,9Z,12Z,15Z,18Z,21Z)-tetracosahexaenoyl-CoA [peroxisome]
   Genes: ABCD1

2255. MAR02547
   5-oxo-EPE [cytosol] <-> 5-oxo-EPE [peroxisome]

2256. MAR03008
   ATP [cytosol] + H2O [cytosol] + propanoyl-CoA [cytosol] -> ADP [cytosol] + H+ [cytosol] + Pi [cytosol] + propanoyl-CoA [peroxisome]
   Genes: IDH3G or PDZD4 or ABCD1 or SLC6A8 or PNCK or SRPK3 or BCAP31
   Evidence: PMID 18619829

2257. MAR05362
   propanoyl-CoA [cytosol] <-> propanoyl-CoA [peroxisome]

2258. MAR03017
   (13Z)-eicosenoyl-CoA [cytosol] + ATP [cytosol] + H2O [cytosol] -> (13Z)-eicosenoyl-CoA [peroxisome] + ADP [cytosol] + H+ [cytosol] + Pi [cytosol]
   Genes: IDH3G or PDZD4 or ABCD1 or SLC6A8 or PNCK or SRPK3 or BCAP31
   Evidence: PMID 18619829

2259. MAR03018
   tricosanoyl-CoA [cytosol] <-> tricosanoyl-CoA [peroxisome]
   Genes: ABCD1

2260. MAR03020
   (15Z)-tetracosenoyl-CoA [cytosol] -> (15Z)-tetracosenoyl-CoA [peroxisome]
   Genes: ABCD1

2261. MAR03021
   12,15,18,21-tetracosatetraenoyl-CoA [cytosol] <-> 12,15,18,21-tetracosatetraenoyl-CoA [peroxisome]
   Genes: ABCD1

2262. MAR03022
   hexacosanoyl-CoA [cytosol] <-> hexacosanoyl-CoA [peroxisome]
   Genes: ABCD1
   Evidence: PMID 18757502

2263. MAR03023
   hexacosenoyl-CoA [cytosol] -> hexacosenoyl-CoA [peroxisome]
   Genes: ABCD1

2264. MAR03024
   (9Z,12Z,15Z,18Z,21Z)-tetracosapentaenoyl-CoA [cytosol] <-> (9Z,12Z,15Z,18Z,21Z)-tetracosapentaenoyl-CoA [peroxisome]
   Genes: ABCD1

2265. MAR03025
   (9Z,12Z,15Z,18Z)-tetracosatetraenoyl-CoA [cytosol] <-> (9Z,12Z,15Z,18Z)-tetracosatetraenoyl-CoA [peroxisome]
   Genes: ABCD1

2266. MAR03473
   ADP [cytosol] + AMP [peroxisome] <-> ADP [peroxisome] + AMP [cytosol]
   Genes: SLC25A17
   Evidence: PMID 12445829, 16756494, 22185573

2267. MAR03947
   H2O2 [cytosol] <-> H2O2 [peroxisome]

2268. MAR04469
   hydroxypyruvate [cytosol] <-> hydroxypyruvate [peroxisome]

2269. MAR04890
   H2O [cytosol] <-> H2O [peroxisome]
   Evidence: PMID 3888072, 4684694

2270. MAR04900
   O2 [cytosol] <-> O2 [peroxisome]

2271. ATP:ADP phosphatransferase (MAR04908)
   ADP [cytosol] + ATP [peroxisome] <-> ADP [peroxisome] + ATP [cytosol]
   Genes: NME3 or NME4 or NME7 or AK9 or NME6 or NME1 or NME2
   Evidence: PMID 1459, 18406340, 8132483, 14598172

2272. MAR04924
   CO2 [cytosol] <-> CO2 [peroxisome]
   Evidence: PMID 3888072, 911815

2273. MAR04945
   formyl-CoA [cytosol] <-> formyl-CoA [peroxisome]
   Evidence: PMID 11300510, 16171773, 18288723, 3768436, 911815

2274. MAR05344
   H+ [cytosol] + Pi [cytosol] <-> H+ [peroxisome] + Pi [peroxisome]
   Evidence: PMID 8691743

2275. MAR05346
   PPi [cytosol] <-> PPi [peroxisome]
   Evidence: PMID 3031070, 6253473

2276. MAR05453
   Na+ [cytosol] <-> Na+ [peroxisome]

2277. MAR06937
   spermidine [cytosol] <-> spermidine [peroxisome]

2278. MAR07590
   acylglycerone-phosphate [cytosol] <-> acylglycerone-phosphate [peroxisome]

2279. MAR07596
   alkyl-glycerone-3-phosphate [cytosol] <-> alkyl-glycerone-3-phosphate [peroxisome]

2280. MAR07707
   glyoxalate [cytosol] <-> glyoxalate [peroxisome]

2281. MAR07777
   NADP+ [peroxisome] -> NADP+ [cytosol]

2282. MAR07779
   NADPH [cytosol] -> NADPH [peroxisome]

2283. MAR08020
   1-piperideine-6-carboxylate [cytosol] <-> 1-piperideine-6-carboxylate [peroxisome]

2284. MAR08359
   acetaldehyde [cytosol] <-> acetaldehyde [peroxisome]

2285. MAR08414
   O2- [cytosol] <-> O2- [peroxisome]

2286. MAR08756
   ethanol [cytosol] <-> ethanol [peroxisome]

2287. MAR08860
   urate [peroxisome] -> urate [cytosol]

2288. MAR08926
   NH3 [cytosol] <-> NH3 [peroxisome]

2289. MAR09181
   D-arginine [cytosol] <-> D-arginine [peroxisome]

2290. MAR09680
   OAA [peroxisome] <-> OAA [cytosol]

2291. Transport of Oxaloacetate, Proton Symport (MAR10392)
   H+ [cytosol] + OAA [cytosol] <-> H+ [extracellular] + OAA [extracellular]
   Evidence: PMID 10722937

2292. MAR09017
   NADPH [cytosol] -> NADPH [nucleus]

2293. MAR01090
   acetyl-CoA [cytosol] <-> acetyl-CoA [nucleus]

2294. MAR01095
   H+ [cytosol] <-> H+ [nucleus]

2295. MAR04274
   deamido-NAD [cytosol] <-> deamido-NAD [nucleus]

2296. MAR04277
   NH3 [cytosol] <-> NH3 [nucleus]

2297. MAR04535
   CMP-N-acetylneuraminate [cytosol] <-> CMP-N-acetylneuraminate [nucleus]
   Genes: SLC35A1

2298. MAR04538
   4alpha-hydroxytetrahydrobiopterin [cytosol] <-> 4alpha-hydroxytetrahydrobiopterin [nucleus]

2299. MAR04893
   H2O [cytosol] <-> H2O [nucleus]

2300. MAR04904
   O2 [cytosol] <-> O2 [nucleus]

2301. MAR04916
   CoA [cytosol] <-> CoA [nucleus]
   Evidence: PMID 14598172

2302. MAR05422
   PPi [cytosol] <-> PPi [nucleus]

2303. MAR05423
   CTP [cytosol] <-> CTP [nucleus]

2304. MAR06617
   thioredoxin [cytosol] <-> thioredoxin [nucleus]

2305. MAR06619
   oxidized thioredoxin [cytosol] <-> oxidized thioredoxin [nucleus]

2306. MAR07653
   5-pp-inspP5 [cytosol] <-> 5-pp-inspP5 [nucleus]

2307. MAR07664
   biocytin [cytosol] <-> biocytin [nucleus]

2308. MAR07712
   AMP [cytosol] <-> AMP [nucleus]

2309. MAR07763
   H2O2 [cytosol] <-> H2O2 [nucleus]

2310. MAR07764
   Pi [cytosol] <-> Pi [nucleus]

2311. MAR07765
   SAM [cytosol] <-> SAM [nucleus]

2312. MAR07767
   SAH [cytosol] <-> SAH [nucleus]

2313. MAR07773
   NAD+ [cytosol] <-> NAD+ [nucleus]

2314. MAR07786
   ATP [cytosol] <-> ATP [nucleus]

2315. MAR07792
   GTP [cytosol] <-> GTP [nucleus]

2316. MAR07855
   dITP [cytosol] <-> dITP [nucleus]

2317. MAR07857
   dTTP [cytosol] <-> dTTP [nucleus]

2318. MAR07861
   dATP [cytosol] <-> dATP [nucleus]

2319. MAR07877
   dIDP [cytosol] <-> dIDP [nucleus]

2320. MAR08028
   [protein]-N6,N6,N6-trimethyl-L-lysine [nucleus] -> [protein]-N6,N6,N6-trimethyl-L-lysine [endoplasmic reticulum]

2321. MAR08082
   cGMP [cytosol] <-> cGMP [nucleus]

2322. MAR08412
   O2- [cytosol] <-> O2- [nucleus]

2323. MAR08789
   nicotinamide D-ribonucleotide [cytosol] <-> nicotinamide D-ribonucleotide [nucleus]

2324. MAR08828
   PI pool [cytosol] <-> PI pool [nucleus]

2325. MAR08837
   phosphatidylinositol-4,5-bisphosphate [cytosol] <-> phosphatidylinositol-4,5-bisphosphate [nucleus]

2326. MAR08838
   1-phosphatidyl-1D-myo-inositol-4-phosphate [cytosol] <-> 1-phosphatidyl-1D-myo-inositol-4-phosphate [nucleus]

2327. MAR08839
   1D-myo-inositol-1,3,4,5,6-pentakisphosphate [cytosol] <-> 1D-myo-inositol-1,3,4,5,6-pentakisphosphate [nucleus]

2328. MAR08840
   1D-myo-inositol-1,3,4,6-tetrakisphosphate [cytosol] <-> 1D-myo-inositol-1,3,4,6-tetrakisphosphate [nucleus]

2329. MAR08841
   1D-myo-inositol-1,4-bisphosphate [cytosol] <-> 1D-myo-inositol-1,4-bisphosphate [nucleus]

2330. MAR08843
   myo-inositol-hexakisphosphate [cytosol] <-> myo-inositol-hexakisphosphate [nucleus]

2331. MAR08844
   1D-myo-inositol-bisdiphosphate-tetrakisphosphate [cytosol] <-> 1D-myo-inositol-bisdiphosphate-tetrakisphosphate [nucleus]

2332. MAR08845
   triphosphate [cytosol] <-> triphosphate [nucleus]

2333. MAR09673
   tetrahydrobiopterin [nucleus] <-> tetrahydrobiopterin [cytosol]

2334. Transport of 5,6,7,8-Tetrahydrobiopterin (MAR10489)
   tetrahydrobiopterin [cytosol] <-> tetrahydrobiopterin [extracellular]
   Evidence: PMID 24870542

2335. MAR09674
   1,2-diacylglycerol-LD-TAG pool [nucleus] -> 1,2-diacylglycerol-LD-TAG pool [cytosol]

2336. Diacylglycerol Transport (MAR00142), EC 2.7.1.107
   1,2-diacylglycerol-LD-TAG pool [extracellular] <-> 1,2-diacylglycerol-LD-TAG pool [cytosol]

2337. MAR08638
   se-adenosylselenomethionine [cytosol] <-> se-adenosylselenomethionine [nucleus]

2338. MAR08642
   se-adenosyl-L-selenohomocysteine [cytosol] <-> se-adenosyl-L-selenohomocysteine [nucleus]

2339. MAR04314
   D-glucitol [cytosol] <-> D-glucitol [lysosome]
   Genes: ARCN1 or COPE or COPB1 or COPG2 or COPG1 or COPB2

2340. MAR09016
   NADPH [cytosol] -> NADPH [lysosome]

2341. MAR09018
   ADP [cytosol] -> ADP [lysosome]

2342. MAR00791
   D-galactosyl-N-acylsphingosine [cytosol] <-> D-galactosyl-N-acylsphingosine [lysosome]

2343. MAR00796
   SM pool [cytosol] <-> SM pool [lysosome]

2344. MAR05249
   SM pool [lysosome] -> SM pool [endoplasmic reticulum]

2345. MAR00771
   SM pool [cytosol] <-> SM pool [endoplasmic reticulum]

2346. MAR00798
   sphingosine [cytosol] <-> sphingosine [lysosome]

2347. MAR00802
   globotriaosylceramide [cytosol] <-> globotriaosylceramide [lysosome]

2348. MAR00831
   GM1 [cytosol] <-> GM1 [lysosome]

2349. MAR00913
   psychosine [cytosol] <-> psychosine [lysosome]

2350. MAR00929
   PAPS [cytosol] <-> PAPS [lysosome]

2351. MAR02040
   estrone [cytosol] <-> estrone [lysosome]

2352. MAR02087
   4-hydroxy-17beta-estradiol [cytosol] <-> 4-hydroxy-17beta-estradiol [lysosome]

2353. MAR02090
   17beta-estradiol-3,4-semiquinone [cytosol] <-> 17beta-estradiol-3,4-semiquinone [lysosome]

2354. MAR02101
   17beta-estradiol-2,3-semiquinone [cytosol] <-> 17beta-estradiol-2,3-semiquinone [lysosome]

2355. MAR03987
   chitobiose [extracellular] -> chitobiose [lysosome]
   Evidence: PMID 17267599

2356. MAR04887
   H2O [cytosol] -> H2O [lysosome]
   Evidence: PMID 3888072, 4684694

2357. MAR04903
   O2 [cytosol] <-> O2 [lysosome]

2358. ATP:ADP phosphatransferase (MAR04907)
   ADP [lysosome] + ATP [cytosol] -> ADP [cytosol] + ATP [lysosome]
   Genes: NME3 or NME4 or NME7 or AK9 or NME6 or NME1 or NME2
   Evidence: PMID 1459, 18406340, 8132483, 14598172

2359. MAR04962
   N-acetylglucosamine [lysosome] -> N-acetylglucosamine [cytosol]
   Evidence: PMID 3988731, 6706970, 7050120

2360. MAR04960
   N-acetylglucosamine [cytosol] <-> N-acetylglucosamine [endoplasmic reticulum]
   Evidence: PMID 3988731, 6706970, 7050120

2361. MAR04961
   N-acetylglucosamine [lysosome] <-> N-acetylglucosamine [endoplasmic reticulum]
   Evidence: PMID 3988731, 6706970, 7050120

2362. MAR05047
   Pi [lysosome] -> Pi [cytosol]
   Genes: SLC25A19
   Evidence: PMID 8691743

2363. MAR05048
   arginine [lysosome] -> arginine [cytosol]
   Genes: SLC36A1
   Evidence: PMID 17466261, 7718542, 10049700, 10072483, 10391915, 10574970, 11004451, 11311135, 11389679, 11557028, 11564694, 11742812, 11827462, 12117417, 12824232, 14574404, 14770310, 7690540, 9751058, 9759917, 12883891, 16288981, 1904693, 4424190, 6432599, 9868191, 15465786, 16082501

2364. MAR05049
   asparagine [lysosome] -> asparagine [cytosol]
   Genes: SLC36A1
   Evidence: PMID 11452978

2365. MAR05050
   aspartate [lysosome] -> aspartate [cytosol]
   Genes: SLC36A1

2366. MAR05051
   cysteine [lysosome] -> cysteine [cytosol]
   Genes: SLC36A1
   Evidence: PMID 911815

2367. MAR05052
   glutamine [lysosome] -> glutamine [cytosol]
   Genes: SLC36A1
   Evidence: PMID 11311135, 11742806, 15280038, 16785209, 9829974

2368. MAR05053
   glycine [lysosome] -> glycine [cytosol]
   Genes: SLC36A1
   Evidence: PMID 16171773, 911815

2369. MAR05054
   histidine [lysosome] -> histidine [cytosol]
   Genes: SLC36A1
   Evidence: PMID 14770310, 11004451, 15465786, 16082501, 17466261, 7718542, 10049700, 10072483, 10391915, 10574970, 11311135, 11389679, 11557028, 11564694, 11742812, 11827462, 12117417, 12824232, 14574404, 7690540, 9751058, 9759917, 12883891, 16288981, 1904693, 4424190, 6432599, 9868191

2370. MAR05055
   leucine [lysosome] -> leucine [cytosol]
   Genes: SLC36A1
   Evidence: PMID 911815, 12930836, 16288981

2371. MAR05056
   lysine [lysosome] -> lysine [cytosol]
   Genes: SLC36A1
   Evidence: PMID 17466261, 7718542, 10049700, 10072483, 10391915, 10574970, 11004451, 11311135, 11389679, 11557028, 11564694, 11742812, 11827462, 12117417, 12824232, 14574404, 14770310, 7690540, 9751058, 9759917, 12883891, 16288981, 1904693, 4424190, 6432599, 9868191, 15465786, 16082501

2372. MAR05057
   methionine [lysosome] -> methionine [cytosol]
   Genes: SLC36A1
   Evidence: PMID 12930836, 16288981, 911815, 10049700, 10574970, 11389679, 11557028, 11564694, 12824232, 14574404

2373. MAR05058
   phenylalanine [lysosome] -> phenylalanine [cytosol]
   Genes: SLC36A1
   Evidence: PMID 10049700, 10574970, 11389679, 11557028, 11564694, 12824232, 14574404

2374. MAR05059
   proline [lysosome] -> proline [cytosol]
   Genes: SLC36A1
   Evidence: PMID 11004451, 911815

2375. MAR05060
   serine [lysosome] -> serine [cytosol]
   Genes: SLC36A1
   Evidence: PMID 11004451, 911815

2376. MAR05061
   tryptophan [lysosome] -> tryptophan [cytosol]
   Genes: SLC36A1

2377. MAR05062
   tyrosine [lysosome] -> tyrosine [cytosol]
   Genes: OCA2 or SLC36A1
   Evidence: PMID 12930836, 16288981, 911815, 10049700, 10574970, 11389679, 11557028, 11564694, 12824232, 14574404

2378. MAR05063
   valine [lysosome] -> valine [cytosol]
   Genes: SLC36A1

2379. MAR05064
   alanine [lysosome] -> alanine [cytosol]
   Genes: SLC36A1
   Evidence: PMID 4684694, 911815

2380. MAR05065
   isoleucine [lysosome] -> isoleucine [cytosol]
   Genes: SLC36A1
   Evidence: PMID 11004451, 11078698, 11311135, 11742806, 16785209, 911815

2381. MAR05066
   threonine [lysosome] -> threonine [cytosol]
   Genes: SLC36A1
   Evidence: PMID 911815

2382. MAR05067
   glutamate [lysosome] -> glutamate [cytosol]
   Genes: SLC36A1

2383. MAR05226
   GM2A [cytosol] -> GM2A [lysosome]

2384. MAR05228
   apocytochrome-C [cytosol] -> apocytochrome-C [lysosome]

2385. MAR05230
   LPL [cytosol] -> LPL [lysosome]

2386. MAR07199
   [protein]-L-serine [cytosol] <-> [protein]-L-serine [lysosome]

2387. MAR07198
   [protein]-L-serine [lysosome] <-> [protein]-L-serine [endoplasmic reticulum]

2388. MAR07432
   [protein]-L-serine [Golgi apparatus] <-> [protein]-L-serine [lysosome]

2389. MAR07252
   D-xylose [lysosome] -> D-xylose [cytosol]

2390. MAR08867
   D-xylose [cytosol] <-> D-xylose [extracellular]
   Genes: SLC2A3

2391. MAR07283
   [protein]-L-asparagine [cytosol] <-> [protein]-L-asparagine [lysosome]

2392. MAR07284
   [protein]-L-asparagine [lysosome] <-> [protein]-L-asparagine [endoplasmic reticulum]

2393. MAR07430
   mannose [lysosome] -> mannose [cytosol]

2394. MAR04973
   mannose [cytosol] <-> mannose [extracellular]
   Genes: SLC2A3 or SLC2A1 or SLC2A2
   Evidence: PMID 12750891

2395. MAR04975
   mannose [extracellular] + Na+ [extracellular] -> mannose [cytosol] + Na+ [cytosol]
   Genes: SLC5A9

2396. MAR07470
   UDP-N-acetyl-D-galactosamine [cytosol] <-> UDP-N-acetyl-D-galactosamine [lysosome]

2397. MAR07710
   adenine [cytosol] <-> adenine [lysosome]
   Genes: SLC29A3

2398. MAR07711
   AMP [cytosol] <-> AMP [lysosome]

2399. MAR07720
   CMP [cytosol] <-> CMP [lysosome]

2400. MAR07724
   dTMP [cytosol] <-> dTMP [lysosome]

2401. MAR07730
   CoA [cytosol] <-> CoA [lysosome]

2402. MAR07732
   dephospho-CoA [cytosol] <-> dephospho-CoA [lysosome]

2403. MAR07762
   H2O2 [cytosol] <-> H2O2 [lysosome]

2404. MAR07799
   ATP [cytosol] + 3 H+ [cytosol] + H2O [cytosol] -> ADP [cytosol] + 4 H+ [lysosome] + Pi [cytosol]
   Genes: ATP6V0A1 or ATP6V1H or ATP6AP1 or ATP6V0A4 or TCIRG1 or ATP6V0B or ATP6V0D2 or ATP6V0D1 or ATP6V0A2 or ATP6V0C

2405. MAR07907
   de-Fuc form of PA6 [extracellular] -> de-Fuc form of PA6 [lysosome]

2406. MAR07927
   10-formyl-THF [cytosol] <-> 10-formyl-THF [lysosome]

2407. MAR08118
   pentaglutamyl-folate(DHF) [cytosol] -> pentaglutamyl-folate(DHF) [lysosome]

2408. MAR08131
   dihydrofolate [cytosol] <-> dihydrofolate [lysosome]

2409. MAR08196
   beta-GalNAc-globoside [cytosol] <-> beta-GalNAc-globoside [lysosome]

2410. MAR08200
   alpha-GalNAc-globoside [cytosol] <-> alpha-GalNAc-globoside [lysosome]

2411. MAR08203
   globoside [cytosol] <-> globoside [lysosome]

2412. MAR08208
   sulfatide galactocerebroside [cytosol] <-> sulfatide galactocerebroside [lysosome]

2413. MAR08216
   digalactosylceramide [cytosol] <-> digalactosylceramide [lysosome]

2414. MAR08370
   N-acetylgalactosamine [lysosome] -> N-acetylgalactosamine [cytosol]

2415. MAR08193
   N-acetylgalactosamine [cytosol] <-> N-acetylgalactosamine [Golgi apparatus]

2416. N-Acetylgalactosamine Export (MAR11322)
   N-acetylgalactosamine [cytosol] -> N-acetylgalactosamine [extracellular]
   Evidence: PMID 25901891

2417. MAR08491
   dAMP [cytosol] <-> dAMP [lysosome]

2418. MAR08588
   maltose [cytosol] <-> maltose [lysosome]

2419. MAR08590
   maltotriose [cytosol] <-> maltotriose [lysosome]

2420. MAR08753
   methanol [cytosol] <-> methanol [lysosome]

2421. MAR08765
   galactose [lysosome] -> galactose [cytosol]

2422. MAR04858
   galactose [cytosol] <-> galactose [extracellular]
   Genes: SLC2A3 or SLC2A1 or SLC2A8 or SLC2A2 or SLC2A10
   Evidence: PMID 11780753, 11882499, 12750891, 16669350, 1701966, 3399500

2423. MAR08876
   galactose [extracellular] + Na+ [extracellular] -> galactose [cytosol] + Na+ [cytosol]
   Genes: SLC5A9

2424. D-Galactose Transport via Proton Symport (MAR11410), EC 2.4.1.92
   galactose [extracellular] + 2 H+ [extracellular] <-> galactose [cytosol] + 2 H+ [cytosol]
   Genes: SLC5A1
   Evidence: PMID 11024018, 11034615, 12748858, 2490366, 8063771

2425. MAR08877
   galactose [extracellular] + 2 Na+ [extracellular] -> galactose [cytosol] + 2 Na+ [cytosol]
   Genes: SLC5A1

2426. MAR08858
   UDP [cytosol] <-> UDP [lysosome]

2427. MAR08875
   6-deoxy-L-galactose [lysosome] -> 6-deoxy-L-galactose [cytosol]

2428. MAR08885
   glucose [lysosome] -> glucose [cytosol]

2429. MAR05029
   glucose [cytosol] <-> glucose [extracellular]
   Genes: SLC2A3 or SLC2A9 or SLC2A1 or SLC2A11 or SLC2A8 or SLC2A5 or SLC2A12 or SLC2A6 or SLC2A2 or SLC2A14 or SLC2A4 or SLC2A7 or SLC2A10
   Evidence: PMID 11780753, 11780754, 11882499, 16314530, 16669350, 9770484

2430. MAR05450
   glucose [extracellular] + Na+ [extracellular] -> glucose [cytosol] + Na+ [cytosol]
   Genes: SLC5A9 or SLC5A2 or SLC5A12 or SLC5A10 or SLC5A11
   Evidence: PMID 12748858

2431. MAR07675
   glucose [cytosol] <-> glucose [Golgi apparatus]
   Genes: SLC2A1

2432. MAR05027
   glucose [cytosol] <-> glucose [endoplasmic reticulum]
   Genes: SLC2A1
   Evidence: PMID 11780753, 11780754, 11882499, 16314530, 16669350, 9770484

2433. Glucose Transport via Membrane Vesicle (MAR01377), EC 3.2.1.31
   glucose [endoplasmic reticulum] -> glucose [extracellular]
   Evidence: PMID 11882499

2434. MAR08884
   glucose [extracellular] + 2 Na+ [extracellular] -> glucose [cytosol] + 2 Na+ [cytosol]
   Genes: SLC5A1

2435. Transport of D-Glucose  via Proton Symport (MAR01378), EC 3.2.1.50
   glucose [extracellular] + 2 H+ [extracellular] <-> glucose [cytosol] + 2 H+ [cytosol]
   Genes: SLC5A1
   Evidence: PMID 11024018, 11034615, 12748858, 2490366, 8063771

2436. MAR08908
   H+ [cytosol] + L-iduronic acid [cytosol] <-> H+ [lysosome] + L-iduronic acid [lysosome]
   Genes: SLC17A5

2437. MAR09672
   fatty acid pool [lysosome] -> fatty acid pool [cytosol]

2438. MAR08720
   fatty acid pool [cytosol] -> fatty acid pool [extracellular]

2439. fatty acid pool transport (Cytosol to Peroxisome) (MAR10039)
   fatty acid pool [cytosol] <-> fatty acid pool [peroxisome]

2440. MAR00612
   CDP-diacylglycerol-LD-PI pool [lysosome] -> CDP-diacylglycerol-LD-PI pool [endoplasmic reticulum]

2441. MAR05248
   TAG-LD pool [lysosome] -> TAG-LD pool [endoplasmic reticulum]
   Evidence: PMID 10856719

2442. MAR00664
   TAG-LD pool [cytosol] <-> TAG-LD pool [endoplasmic reticulum]
   Genes: DAGLA or DAGLB
   Evidence: PMID 10856719

2443. MAR05250
   PI pool [lysosome] -> PI pool [endoplasmic reticulum]

2444. MAR00467
   PI pool [cytosol] <-> PI pool [endoplasmic reticulum]

2445. MAR05251
   PC-LD pool [lysosome] -> PC-LD pool [endoplasmic reticulum]

2446. MAR00461
   PC-LD pool [cytosol] <-> PC-LD pool [endoplasmic reticulum]
   Genes: PCTP

2447. MAR05252
   PE-LD pool [lysosome] -> PE-LD pool [endoplasmic reticulum]

2448. Transport of Lysophosphatidylethanolamine (MAR07178)
   2 PE-LD pool [cytosol] <-> 2 PE-LD pool [endoplasmic reticulum]
   Genes: FABP1
   Evidence: PMID 9555061, 18511927, 9054409, 9082452, 19019918
   Note: https://doi.org/doi:10.7282/T3VX0GPX

2449. MAR05253
   PS-LD pool [lysosome] -> PS-LD pool [endoplasmic reticulum]

2450. MAR00466
   PS-LD pool [cytosol] <-> PS-LD pool [endoplasmic reticulum]

2451. MAR05255
   2-lysolecithin pool [lysosome] -> 2-lysolecithin pool [endoplasmic reticulum]

2452. MAR00462
   2-lysolecithin pool [cytosol] <-> 2-lysolecithin pool [endoplasmic reticulum]

2453. MAR09738
   (10Z)-heptadecenoic acid [lysosome] -> (10Z)-heptadecenoic acid [cytosol]

2454. MAR09739
   (11Z,14Z)-eicosadienoic acid [lysosome] -> (11Z,14Z)-eicosadienoic acid [cytosol]

2455. MAR09740
   (11Z,14Z,17Z)-eicosatrienoic acid [lysosome] -> (11Z,14Z,17Z)-eicosatrienoic acid [cytosol]

2456. MAR09741
   (13Z)-eicosenoic acid [lysosome] -> (13Z)-eicosenoic acid [cytosol]

2457. MAR09742
   (13Z)-octadecenoic acid [lysosome] -> (13Z)-octadecenoic acid [cytosol]

2458. MAR09743
   (13Z,16Z)-docosadienoic acid [lysosome] -> (13Z,16Z)-docosadienoic acid [cytosol]

2459. MAR09744
   (4Z,7Z,10Z,13Z,16Z)-DPA [lysosome] -> (4Z,7Z,10Z,13Z,16Z)-DPA [cytosol]

2460. MAR09745
   (6Z,9Z)-octadecadienoic acid [lysosome] -> (6Z,9Z)-octadecadienoic acid [cytosol]

2461. MAR09746
   (6Z,9Z,12Z,15Z,18Z)-TPA [lysosome] -> (6Z,9Z,12Z,15Z,18Z)-TPA [cytosol]

2462. MAR09747
   (6Z,9Z,12Z,15Z,18Z,21Z)-THA [lysosome] -> (6Z,9Z,12Z,15Z,18Z,21Z)-THA [cytosol]

2463. MAR09748
   (7Z)-octadecenoic acid [lysosome] -> (7Z)-octadecenoic acid [cytosol]

2464. MAR09749
   (7Z)-tetradecenoic acid [lysosome] -> (7Z)-tetradecenoic acid [cytosol]

2465. MAR09750
   (9E)-tetradecenoic acid [lysosome] -> (9E)-tetradecenoic acid [cytosol]

2466. MAR09751
   (9Z,12Z,15Z,18Z)-TTA [lysosome] -> (9Z,12Z,15Z,18Z)-TTA [cytosol]

2467. MAR09752
   (9Z,12Z,15Z,18Z,21Z)-TPA [lysosome] -> (9Z,12Z,15Z,18Z,21Z)-TPA [cytosol]

2468. MAR09753
   10,13,16,19-docosatetraenoic acid [lysosome] -> 10,13,16,19-docosatetraenoic acid [cytosol]

2469. MAR09754
   10,13,16-docosatriynoic acid [lysosome] -> 10,13,16-docosatriynoic acid [cytosol]

2470. MAR09755
   12,15,18,21-tetracosatetraenoic acid [lysosome] -> 12,15,18,21-tetracosatetraenoic acid [cytosol]

2471. MAR09756
   13,16,19-docosatrienoic acid [lysosome] -> 13,16,19-docosatrienoic acid [cytosol]

2472. MAR09757
   7-palmitoleic acid [lysosome] -> 7-palmitoleic acid [cytosol]

2473. MAR09758
   8,11-eicosadienoic acid [lysosome] -> 8,11-eicosadienoic acid [cytosol]

2474. MAR09759
   9-eicosenoic acid [lysosome] -> 9-eicosenoic acid [cytosol]

2475. MAR09760
   9-heptadecylenic acid [lysosome] -> 9-heptadecylenic acid [cytosol]

2476. MAR09761
   adrenic acid [lysosome] -> adrenic acid [cytosol]

2477. MAR09762
   arachidonate [lysosome] -> arachidonate [cytosol]

2478. MAR09763
   behenic acid [lysosome] -> behenic acid [cytosol]

2479. MAR09764
   cerotic acid [lysosome] -> cerotic acid [cytosol]

2480. MAR09765
   cis-cetoleic acid [lysosome] -> cis-cetoleic acid [cytosol]

2481. MAR09766
   cis-erucic acid [lysosome] -> cis-erucic acid [cytosol]

2482. MAR09767
   cis-gondoic acid [lysosome] -> cis-gondoic acid [cytosol]

2483. MAR09768
   cis-vaccenic acid [lysosome] -> cis-vaccenic acid [cytosol]

2484. MAR09769
   DHA [lysosome] -> DHA [cytosol]

2485. MAR09770
   dihomo-gamma-linolenate [lysosome] -> dihomo-gamma-linolenate [cytosol]

2486. MAR09771
   DPA [lysosome] -> DPA [cytosol]

2487. MAR09772
   eicosanoate [lysosome] -> eicosanoate [cytosol]

2488. MAR09773
   elaidate [lysosome] -> elaidate [cytosol]

2489. MAR09774
   EPA [lysosome] -> EPA [cytosol]

2490. MAR09775
   gamma-linolenate [lysosome] -> gamma-linolenate [cytosol]

2491. MAR09776
   heneicosanoic acid [lysosome] -> heneicosanoic acid [cytosol]

2492. MAR09777
   lauric acid [lysosome] -> lauric acid [cytosol]

2493. MAR09778
   lignocerate [lysosome] -> lignocerate [cytosol]

2494. MAR09779
   linoleate [lysosome] -> linoleate [cytosol]

2495. MAR09780
   linolenate [lysosome] -> linolenate [cytosol]

2496. MAR09781
   margaric acid [lysosome] -> margaric acid [cytosol]

2497. MAR09782
   mead acid [lysosome] -> mead acid [cytosol]

2498. MAR09783
   myristic acid [lysosome] -> myristic acid [cytosol]

2499. MAR09784
   nervonic acid [lysosome] -> nervonic acid [cytosol]

2500. MAR00339
   ATP [cytosol] + H2O [cytosol] + nervonic acid [cytosol] -> ADP [cytosol] + H+ [cytosol] + nervonic acid [extracellular] + Pi [cytosol]
   Genes: ABCA1

2501. MAR00336
   nervonic acid [extracellular] -> nervonic acid [cytosol]
   Genes: SLC27A6 or FABP3 or SLC27A1 or CD36 or SLC27A3 or FABP2 or FABP1 or FABP7 or FABP5 or SLC27A4 or FABP6 or FABP4 or FABP12 or FABP9

2502. MAR08947, EC 6.2.1.-
   Na+ [extracellular] + nervonic acid [extracellular] -> Na+ [cytosol] + nervonic acid [cytosol]
   Genes: SLC27A6 or SLC27A1 or SLC27A3 or SLC27A4

2503. Transport of 15-Tetracosenoate, Diffusion (MAR11581)
   ATP [cytosol] + H2O [cytosol] + nervonic acid [extracellular] -> ADP [cytosol] + H+ [cytosol] + nervonic acid [cytosol] + Pi [cytosol]
   Genes: SLC27A5 or SLC27A6 or SLC27A1 or SLC27A2 or SLC27A3 or SLC27A4
   Evidence: PMID 16868315, 17901542, 16357361, 17495600

2504. MAR09785
   nonadecylic acid [lysosome] -> nonadecylic acid [cytosol]

2505. MAR00281
   ATP [cytosol] + H2O [cytosol] + nonadecylic acid [cytosol] -> ADP [cytosol] + H+ [cytosol] + nonadecylic acid [extracellular] + Pi [cytosol]
   Genes: ABCA1

2506. MAR00278
   nonadecylic acid [extracellular] -> nonadecylic acid [cytosol]
   Genes: SLC27A6 or FABP3 or SLC27A1 or CD36 or SLC27A3 or FABP2 or FABP1 or FABP7 or FABP5 or SLC27A4 or FABP6 or FABP4 or FABP12 or FABP9

2507. MAR09786
   oleate [lysosome] -> oleate [cytosol]

2508. MAR00265
   ATP [cytosol] + H2O [cytosol] + oleate [cytosol] -> ADP [cytosol] + H+ [cytosol] + oleate [extracellular] + Pi [cytosol]
   Genes: ABCA1
   Evidence: PMID 16858612

2509. MAR00262
   oleate [extracellular] -> oleate [cytosol]
   Genes: SLC27A6 or FABP3 or SLC27A1 or CD36 or SLC27A3 or FABP2 or FABP1 or FABP7 or FABP5 or SLC27A4 or FABP6 or FABP4 or FABP12 or FABP9
   Evidence: PMID 12883891, 12856180, 11023036, 1554704, 18021224, 4553030, 793184, 8725559, 8781017, 12739169

2510. MAR08940, EC 6.2.1.-
   Na+ [extracellular] + oleate [extracellular] -> Na+ [cytosol] + oleate [cytosol]
   Genes: SLC27A6 or SLC27A1 or SLC27A3 or SLC27A4

2511. Uptake of Octadecenoate (MAR07156)
   ATP [cytosol] + CoA [cytosol] + oleate [extracellular] -> AMP [cytosol] + oleoyl-CoA [cytosol] + PPi [cytosol]
   Genes: SLC27A4
   Evidence: PMID 10518211, 20086080, 12856180, 26635907

2512. Fatty Acid Intracellular Transport (MAR01562)
   oleoyl-CoA [cytosol] <-> oleoyl-CoA [peroxisome]

2513. Postulated Transport Reaction (MAR02377), EC 2.3.1.86
   oleoyl-CoA [cytosol] <-> oleoyl-CoA [mitochondria]

2514. MAR09787
   omega-3-arachidonic acid [lysosome] -> omega-3-arachidonic acid [cytosol]

2515. MAR00359
   ATP [cytosol] + H2O [cytosol] + omega-3-arachidonic acid [cytosol] -> ADP [cytosol] + H+ [cytosol] + omega-3-arachidonic acid [extracellular] + Pi [cytosol]
   Genes: ABCA1

2516. MAR00356
   omega-3-arachidonic acid [extracellular] -> omega-3-arachidonic acid [cytosol]
   Genes: SLC27A6 or FABP3 or SLC27A1 or CD36 or SLC27A3 or FABP2 or FABP1 or FABP7 or FABP5 or SLC27A4 or FABP6 or FABP4 or FABP12 or FABP9

2517. MAR09788
   palmitate [lysosome] -> palmitate [cytosol]

2518. MAR09789
   palmitolate [lysosome] -> palmitolate [cytosol]

2519. MAR09790
   pentadecylic acid [lysosome] -> pentadecylic acid [cytosol]

2520. MAR00215
   ATP [cytosol] + H2O [cytosol] + pentadecylic acid [cytosol] -> ADP [cytosol] + H+ [cytosol] + pentadecylic acid [extracellular] + Pi [cytosol]
   Genes: ABCA1

2521. MAR00212
   pentadecylic acid [extracellular] -> pentadecylic acid [cytosol]
   Genes: SLC27A6 or FABP3 or SLC27A1 or CD36 or SLC27A3 or FABP2 or FABP1 or FABP7 or FABP5 or SLC27A4 or FABP6 or FABP4 or FABP12 or FABP9

2522. MAR09791
   physeteric acid [lysosome] -> physeteric acid [cytosol]

2523. MAR00211
   ATP [cytosol] + H2O [cytosol] + physeteric acid [cytosol] -> ADP [cytosol] + H+ [cytosol] + physeteric acid [extracellular] + Pi [cytosol]
   Genes: ABCA1

2524. MAR00208
   physeteric acid [extracellular] -> physeteric acid [cytosol]
   Genes: SLC27A6 or FABP3 or SLC27A1 or CD36 or SLC27A3 or FABP2 or FABP1 or FABP7 or FABP5 or SLC27A4 or FABP6 or FABP4 or FABP12 or FABP9

2525. MAR09792
   stearate [lysosome] -> stearate [cytosol]

2526. MAR00253
   ATP [cytosol] + H2O [cytosol] + stearate [cytosol] -> ADP [cytosol] + H+ [cytosol] + Pi [cytosol] + stearate [extracellular]
   Genes: ABCA1
   Evidence: PMID 16858612

2527. MAR00248
   stearate [extracellular] -> stearate [cytosol]
   Genes: SLC27A6 or FABP3 or SLC27A1 or CD36 or SLC27A3 or FABP2 or FABP1 or FABP7 or FABP5 or SLC27A4 or FABP6 or FABP4 or FABP12 or FABP9
   Evidence: PMID 12883891, 12856180, 11023036, 1554704, 18021224, 4553030, 793184, 8725559, 8781017, 12739169

2528. MAR08941, EC 6.2.1.-
   Na+ [extracellular] + stearate [extracellular] -> Na+ [cytosol] + stearate [cytosol]
   Genes: SLC27A6 or SLC27A1 or SLC27A3 or SLC27A4

2529. Uptake of Octadecanoate (N-C18:0) (MAR08983)
   ATP [cytosol] + CoA [cytosol] + stearate [extracellular] -> AMP [cytosol] + PPi [cytosol] + stearoyl-CoA [cytosol]
   Evidence: PMID 10518211, 20086080, 12856180, 26635907

2530. Fatty Acid Intracellular Transport (MAR01719), EC 2.4.99.7
   stearoyl-CoA [cytosol] <-> stearoyl-CoA [peroxisome]

2531. Transport of Stearoyl Coenzyme A from Cytosol to Peroxisomes (MAR06812)
   ATP [cytosol] + H2O [cytosol] + stearoyl-CoA [cytosol] -> ADP [cytosol] + H+ [cytosol] + Pi [cytosol] + stearoyl-CoA [peroxisome]
   Genes: ABCD1
   Evidence: PMID 10856709, 9063439, 11257506

2532. MAR09793
   stearidonic acid [lysosome] -> stearidonic acid [cytosol]
   Genes: SLC27A5

2533. MAR00355
   ATP [cytosol] + H2O [cytosol] + stearidonic acid [cytosol] -> ADP [cytosol] + H+ [cytosol] + Pi [cytosol] + stearidonic acid [extracellular]
   Genes: ABCA1

2534. MAR00352
   stearidonic acid [extracellular] -> stearidonic acid [cytosol]
   Genes: SLC27A6 or FABP3 or SLC27A1 or CD36 or SLC27A3 or FABP2 or FABP1 or FABP7 or FABP5 or SLC27A4 or FABP6 or FABP4 or FABP12 or FABP9

2535. MAR09794
   tricosanoic acid [lysosome] -> tricosanoic acid [cytosol]

2536. MAR00329
   ATP [cytosol] + H2O [cytosol] + tricosanoic acid [cytosol] -> ADP [cytosol] + H+ [cytosol] + Pi [cytosol] + tricosanoic acid [extracellular]
   Genes: ABCA1